benzoate degradation I (aerobic) in Isoalcanivorax pacificus
Subsystem of Alcanivorax-pacificus (paromita98/RECONSTRUCTION-OF-GENOME-SCALE-METABOLIC-MODEL), a genome-scale metabolic model of Isoalcanivorax pacificus. It holds 13 reactions and 2 genes.

reaction | equation | compartment | EC | gene rule | PMID
rxn03897_c0: benzoate 1,2-dioxygenase | H+ + O2 + NADH + Benzoate → NAD + cis-1,2-dihydroxybenzoate | cytosol | 1.14.12.10 | NZ_CP004387_1_1550390_1551664 | -
rxn00584_c0: (1R,6S)-1,6-dihydroxycyclohexa-2,4-diene-1-carboxylate:NAD+ oxidoreductase (decarboxylating) | NAD + cis-1,2-dihydroxybenzoate → CO2 + NADH + Catechol | cytosol | 1.3.1.25, 1.3.1.55 | NZ_CP004387_1_3035402_3036154 | -
rxn03898_c0: rxn03898 | H+ + O2 + NADPH + Benzoate → NADP + cis-1,2-dihydroxybenzoate | cytosol | 1.14.12.10 | NZ_CP004387_1_1550390_1551664 | -
rxn04969_c0: benzoate,NADH:oxygen oxidoreductase (1,2-hydroxylating) | H+ + O2 + NADH + Benzoate → NAD + 1,2-Dihydroxycyclohexa-3,5-diene-1-carboxylate | cytosol | 1.14.12.10 | NZ_CP004387_1_1550390_1551664 | -
rxn00591_c0: 1,6-dihydroxycyclohexa-2,4-diene-1-carboxylate:NAD+ oxidoreductase | NAD + 1,2-Dihydroxycyclohexa-3,5-diene-1-carboxylate → CO2 + NADH + Catechol | cytosol | 1.3.1.25, 1.3.1.55 | NZ_CP004387_1_3035402_3036154 | -
rxn07889_c0: 2-fluorobenzoate,NADH:oxygen oxidoreductase (1,2-hydroxylating) | H+ + O2 + NADH + 2-Fluorobenzoate → NAD + 2-Fluorocyclohexadiene-cis,cis-1,2-diol-1-carboxylate | cytosol | 1.14.12.10 | NZ_CP004387_1_1550390_1551664 | -
rxn07890_c0: 2-fluorobenzoate,NADH:oxygen oxidoreductase (1,2-hydroxylating) | H+ + O2 + NADH + 2-Fluorobenzoate → NAD + 6-Fluorocyclohexadiene-cis,cis-1,2-diol-1-carboxylate | cytosol | 1.14.12.10 | NZ_CP004387_1_1550390_1551664 | -
rxn07896_c0: 3-fluorobenzoate,NADH:oxygen oxidoreductase (1,2-hydroxylating) | H+ + O2 + NADH + 3-Fluorobenzoate → NAD + 3-Fluorocyclohexadiene-cis,cis-1,2-diol-1-carboxylate | cytosol | 1.14.12.10 | NZ_CP004387_1_1550390_1551664 | -
rxn07899_c0: 3-fluorocyclohexadiene-cis,cis-1,2-diol-1-carboxylate:NAD+oxidoreductase (decarboxylating) | NAD + 3-Fluorocyclohexadiene-cis,cis-1,2-diol-1-carboxylate ⇌ CO2 + NADH + 3-Fluorocatechol | cytosol | 1.3.1.25, 1.3.1.55 | NZ_CP004387_1_3035402_3036154 | -
rxn07897_c0: 3-fluorobenzoate,NADH:oxygen oxidoreductase (1,2-hydroxylating) | H+ + O2 + NADH + 3-Fluorobenzoate → NAD + 5-Fluorocyclohexadiene-cis,cis-1,2-diol-1-carboxylate | cytosol | 1.14.12.10 | NZ_CP004387_1_1550390_1551664 | -
rxn07900_c0: 5-Fluorocyclohexadiene-cis,cis-1,2-diol-1-carboxylate:NAD+oxidoreductase (decarboxylating) | NAD + 5-Fluorocyclohexadiene-cis,cis-1,2-diol-1-carboxylate ⇌ CO2 + NADH + 4-Fluorocatechol | cytosol | 1.3.1.25, 1.3.1.55 | NZ_CP004387_1_3035402_3036154 | -
rxn07901_c0: 4-fluorocyclohexadiene-cis,cis-1,2-diol-1-carboxylate:NAD+oxidoreductase (decarboxylating) | NAD + 4-Fluorocyclohexadiene-cis,cis-1,2-diol-1-carboxylate ⇌ CO2 + NADH + 4-Fluorocatechol | cytosol | 1.3.1.25, 1.3.1.55 | NZ_CP004387_1_3035402_3036154 | -
rxn07898_c0: 4-fluorobenzoate,NADH:oxygen oxidoreductase (1,2-hydroxylating) | H+ + O2 + NADH + 4-Fluorobenzoate → NAD + 4-Fluorocyclohexadiene-cis,cis-1,2-diol-1-carboxylate | cytosol | 1.14.12.10 | NZ_CP004387_1_1550390_1551664 | -

Genes: NZ_CP004387_1_3035402_3036154, NZ_CP004387_1_1550390_1551664